A KEGG organism pathway
Organism: Burkholderia mallei 6 (Prokaryotes > Bacteria > Betaproteobacteria > Burkholderia)
Projected from a reference pathway through KEGG orthologs, so not all of it need apply to this organism.

Reaction sequence 1:
Step 1: Oxaloacetate + Propanoyl-CoA <=> 2-Methylcitrate. 2-Methylcitrate + CoA <=> Propanoyl-CoA + Oxaloacetate + H2O (R00931, EC 2.3.3.5). Catalysed by 2-methylcitrate synthase: DM78_4833.
Step 2: 2-Methylcitrate => 2-Methyl-trans-aconitate. 2-Methylcitrate <=> 2-Methyl-trans-aconitate + H2O (R11263, EC 4.2.1.117). Catalysed by 2-methylcitrate dehydratase (2-methyl-trans-aconitate forming): acnD (DM78_4834).
Step 3: 2-Methyl-trans-aconitate <=> (Z)-But-2-ene-1,2,3-tricarboxylate (R11264, EC 5.3.3.-). Catalysed by 2-methylaconitate isomerase: prpF (DM78_4835).
- Alternative to steps 2-3: 2-Methylcitrate => (Z)-But-2-ene-1,2,3-tricarboxylate. 2-Methylcitrate <=> (Z)-But-2-ene-1,2,3-tricarboxylate + H2O (R04424, EC 4.2.1.79). Catalysed by 2-methylcitrate dehydratase: DM78_4757, prpD (DM78_4915).
Step 4: (Z)-But-2-ene-1,2,3-tricarboxylate <=> (2S,3R)-3-Hydroxybutane-1,2,3-tricarboxylate. (2S,3R)-3-Hydroxybutane-1,2,3-tricarboxylate <=> (Z)-But-2-ene-1,2,3-tricarboxylate + H2O (R04425, EC 4.2.1.99). Catalysed by aconitate hydratase A / 2-methylisocitrate dehydratase: acnA (DM78_4914).
Step 5: (2S,3R)-3-Hydroxybutane-1,2,3-tricarboxylate <=> Succinate. (2S,3R)-3-Hydroxybutane-1,2,3-tricarboxylate <=> Pyruvate + Succinate (R00409, EC 4.1.3.30). Catalysed by isocitrate/methylisocitrate lyase: aceA (DM78_1899).
Step 6: Succinate => Fumarate. Quinone + Succinate <=> Hydroquinone + Fumarate (R02164, EC 1.3.5.1). Catalysed by succinate dehydrogenase flavoprotein subunit: sdhA (DM78_4922); succinate dehydrogenase iron-sulfur subunit: DM78_4381, DM78_4923; succinate dehydrogenase cytochrome b subunit: sdhC (DM78_4920); succinate dehydrogenase membrane anchor subunit: sdhD (DM78_4921).
Step 7: Fumarate => (S)-Malate. (S)-Malate <=> Fumarate + H2O (R01082, EC 4.2.1.2). Catalysed by fumarate hydratase, class I: DM78_4898; fumarate hydratase, class II: fumC (DM78_1094).
Step 8: (S)-Malate => Oxaloacetate. (S)-Malate + NAD+ <=> Oxaloacetate + NADH + H+ (R00342, EC 1.1.1.37). Catalysed by malate dehydrogenase: mdh (DM78_4918).

Further reactions:
- Propenoyl-CoA <=> 3-Hydroxypropionyl-CoA. 3-Hydroxypropionyl-CoA <=> Propenoyl-CoA + H2O (R03045, EC 4.2.1.17). Catalysed by enoyl-CoA hydratase: DM78_3601; 3-hydroxyacyl-CoA dehydrogenase / enoyl-CoA hydratase / 3-hydroxybutyryl-CoA epimerase: DM78_14.
- 3-Oxopropanoate => Acetyl-CoA. 3-Oxopropanoate + CoA + NAD+ <=> Acetyl-CoA + CO2 + NADH + H+ (R00705, EC 1.2.1.18, 1.2.1.27). Catalysed by malonate-semialdehyde dehydrogenase (acetylating) / methylmalonate-semialdehyde dehydrogenase: mmsA (DM78_3504), mmsA (DM78_62).
- 3-Oxopropanoate => Acetyl-CoA. 3-Oxopropanoate + CoA + NADP+ <=> Acetyl-CoA + CO2 + NADPH + H+ (R00706, EC 1.2.1.18). Catalysed by malonate-semialdehyde dehydrogenase (acetylating) / methylmalonate-semialdehyde dehydrogenase: mmsA.
- Propanoyl-CoA <=> Propionyladenylate. Propionyladenylate + CoA <=> AMP + Propanoyl-CoA (R00926, EC 6.2.1.1). Catalysed by acetyl-CoA synthetase: DM78_2206, acs (DM78_4902).
- Propionyladenylate <=> Propanoate. ATP + Propanoate <=> Diphosphate + Propionyladenylate (R01354, EC 6.2.1.1). Catalysed by acetyl-CoA synthetase: DM78_2206, acs.
- Propanoyl phosphate <=> Propanoyl-CoA. Propanoyl-CoA + Orthophosphate <=> Propanoyl phosphate + CoA (R00921, EC 2.3.1.8). Catalysed by phosphate acetyltransferase: DM78_4483.
- Thiamin diphosphate + 2-Oxobutanoate => 2-(alpha-Hydroxypropyl)thiamine diphosphate. 2-Oxobutanoate + Thiamin diphosphate <=> 2-(alpha-Hydroxypropyl)thiamine diphosphate + CO2 (R10996, EC 1.2.4.4). Catalysed by 2-oxoisovalerate dehydrogenase E1 component subunit alpha: bkdA1 (DM78_4393); 2-oxoisovalerate dehydrogenase E1 component subunit beta: bkdA2 (DM78_4392).
- 2-(alpha-Hydroxypropyl)thiamine diphosphate + Enzyme N6-(lipoyl)lysine <=> Enzyme N6-(S-propyldihydrolipoyl)lysine + Thiamin diphosphate (R10997, EC 1.2.4.4). Catalysed by 2-oxoisovalerate dehydrogenase E1 component subunit alpha: bkdA1; 2-oxoisovalerate dehydrogenase E1 component subunit beta: bkdA2.
- Enzyme N6-(S-propyldihydrolipoyl)lysine => Enzyme N6-(dihydrolipoyl)lysine + Propanoyl-CoA. Propanoyl-CoA + Enzyme N6-(dihydrolipoyl)lysine <=> CoA + Enzyme N6-(S-propyldihydrolipoyl)lysine (R10998, EC 2.3.1.168). Catalysed by 2-oxoisovalerate dehydrogenase E2 component (dihydrolipoyl transacylase): bkdB (DM78_4391).
- Enzyme N6-(dihydrolipoyl)lysine => Enzyme N6-(lipoyl)lysine. Enzyme N6-(dihydrolipoyl)lysine + NAD+ <=> Enzyme N6-(lipoyl)lysine + NADH + H+ (R07618, EC 1.8.1.4). Catalysed by dihydrolipoyl dehydrogenase: lpdA (DM78_1603), lpdA (DM78_2018), lpdA (DM78_4390).
- Propanoate <=> Propanoyl phosphate. ATP + Propanoate <=> ADP + Propanoyl phosphate (R01353, EC 2.7.2.1). Catalysed by acetate kinase: DM78_4484.
- 3-Oxopropanoate <=> beta-Alanine. L-Alanine + 3-Oxopropanoate <=> Pyruvate + beta-Alanine (R00907, EC 2.6.1.18). Catalysed by beta-alanine--pyruvate transaminase: DM78_3503, DM78_904.
- beta-Alanine <=> 3-Oxopropanoate. beta-Alanine + 2-Oxoglutarate <=> 3-Oxopropanoate + L-Glutamate (R00908, EC 2.6.1.19). Catalysed by 4-aminobutyrate aminotransferase: gabT (DM78_4066).
- Acetyl-CoA => Malonyl-CoA. ATP + Acetyl-CoA + HCO3- <=> ADP + Orthophosphate + Malonyl-CoA (R00742, EC 6.4.1.2). Catalysed by acetyl-CoA carboxylase, biotin carboxylase subunit: accC (DM78_4821), accC (DM78_674); acetyl-CoA carboxylase carboxyl transferase subunit alpha: accA (DM78_1957); acetyl-CoA carboxylase carboxyl transferase subunit beta: accD (DM78_4225); acetyl-CoA carboxylase biotin carboxyl carrier protein: DM78_4822, accB (DM78_673).
- (S)-Methylmalonate semialdehyde => Propanoyl-CoA. (S)-Methylmalonate semialdehyde + CoA + NAD+ <=> Propanoyl-CoA + CO2 + NADH + H+ (R00935, EC 1.2.1.27). Catalysed by malonate-semialdehyde dehydrogenase (acetylating) / methylmalonate-semialdehyde dehydrogenase: mmsA.
- Succinate <=> Succinyl-CoA. ATP + Succinate + CoA <=> ADP + Orthophosphate + Succinyl-CoA (R00405, EC 6.2.1.5). Catalysed by succinyl-CoA synthetase alpha subunit: sucD (DM78_321); succinyl-CoA synthetase beta subunit: sucC (DM78_322).
- Glycerone phosphate => Methylglyoxal. Glycerone phosphate <=> Methylglyoxal + Orthophosphate (R01016, EC 4.2.3.3). Catalysed by methylglyoxal synthase: mgsA (DM78_2421).
- Methylglyoxal => Hydroxyacetone. Methylglyoxal + NADPH + H+ <=> Hydroxyacetone + NADP+ (R02528, EC 1.1.1.-). Catalysed by NADP-dependent alcohol dehydrogenase: DM78_3812.

The pathway described above: Propanoate metabolism - Burkholderia mallei 6
KEGG pathway bmae00640
Class: Metabolism > Carbohydrate metabolism

Modules complete in this genome:
- Methylcitrate cycle (M00982)
